A KEGG organism pathway
Organism: Azospira oryzae (Prokaryotes > Bacteria > Betaproteobacteria > Azospira) (part 6 of 7)
The steps and any description are KEGG's general ones. This genome's genes are matched to them by orthology.

Further reactions:
Propanoyl-CoA <=> Propanoyl phosphate. Propanoyl-CoA + Orthophosphate <=> Propanoyl phosphate + CoA (R00921, EC 2.3.1.8). Catalysed by phosphate acetyltransferase: Dsui_3032.
Propanoyl-CoA <=> (S)-Methylmalonyl-CoA. (S)-Methylmalonyl-CoA <=> Propanoyl-CoA + CO2 (R00923, EC 4.1.1.-). Catalysed by methylmalonyl-CoA decarboxylase: Dsui_3389.
Propanoyl-CoA <=> 2-Methylacetoacetyl-CoA. Propanoyl-CoA + Acetyl-CoA <=> CoA + 2-Methylacetoacetyl-CoA (R00927, EC 2.3.1.16). Catalysed by acetyl-CoA acyltransferase: Dsui_0317.
2,5-Dichloro-4-oxohex-2-enedioate <=> 2,5-Dichloro-carboxymethylenebut-2-en-4-olide. 2,5-Dichloro-carboxymethylenebut-2-en-4-olide + H2O <=> 2,5-Dichloro-4-oxohex-2-enedioate (R06835, EC 3.1.1.45). Catalysed by carboxymethylenebutenolidase: Dsui_0436.
Fumarate <=> L-Aspartate. L-Aspartate <=> Fumarate + Ammonia (R00490, EC 4.3.1.1). Catalysed by aspartate ammonia-lyase: Dsui_3481.
L-Glutamate <=> L-Glutamine. L-Glutamine + H2O <=> L-Glutamate + Ammonia (R00256, EC 6.3.5.5). Catalysed by carbamoyl-phosphate synthase large subunit: Dsui_3064; carbamoyl-phosphate synthase small subunit: Dsui_3065.
L-Glutamate <=> D-Glutamate (R00260, EC 5.1.1.3). Catalysed by glutamate racemase: Dsui_1998.
2-Oxoglutarate <=> L-Glutamate. 2 L-Glutamate + NADP+ <=> L-Glutamine + 2-Oxoglutarate + NADPH + H+ (R00114, EC 1.4.1.13). Catalysed by glutamate synthase (NADPH) large chain: Dsui_1096; glutamate synthase (NADPH) small chain: Dsui_1097.
(4R)-4-Hydroxy-2-oxoglutarate <=> L-erythro-4-Hydroxyglutamate. D-Aspartate + (4R)-4-Hydroxy-2-oxoglutarate <=> Oxaloacetate + L-erythro-4-Hydroxyglutamate (R05053, EC 2.6.1.21). Catalysed by D-alanine transaminase: Dsui_0900.
Glyoxylate <=> Glycolate. Glycolate + Acceptor <=> Glyoxylate + Reduced acceptor (R00476, EC 1.1.99.14). Catalysed by glycolate dehydrogenase FAD-linked subunit: Dsui_3415; glycolate dehydrogenase FAD-binding subunit: Dsui_3414; glycolate dehydrogenase iron-sulfur subunit: Dsui_3413.
Hydroxypyruvate <=> 2-Hydroxy-3-oxopropanoate (R01394, EC 5.3.1.22). Catalysed by hydroxypyruvate isomerase: Dsui_3423.
Ammonia <=> Hydroxylamine. Ammonia + NAD+ + H2O <=> Hydroxylamine + NADH + H+ (R00143, EC 1.7.99.1). Catalysed by nitrite reductase (NO-forming) / hydroxylamine reductase: Dsui_2076, Dsui_3318.
Acetate <=> Acetyl adenylate. ATP + Acetate <=> Diphosphate + Acetyl adenylate (R00316, EC 6.2.1.1). Catalysed by acetyl-CoA synthetase: Dsui_2003, Dsui_2187.
Acetyl adenylate <=> Acetyl-CoA. Acetyl adenylate + CoA <=> AMP + Acetyl-CoA (R00236, EC 6.2.1.1). Catalysed by acetyl-CoA synthetase: Dsui_2003, Dsui_2187.
Acetaldehyde <=> Acetate. Acetaldehyde + NAD+ + H2O <=> Acetate + NADH + H+ (R00710, EC 1.2.1.3). Catalysed by aldehyde dehydrogenase (NAD+): Dsui_0105.
Acetaldehyde <=> Acetate. Acetaldehyde + NADP+ + H2O <=> Acetate + NADPH + H+ (R00711, EC 1.2.1.-). Catalysed by aldehyde dehydrogenase: Dsui_1464.
Pyruvate <=> (R)-Lactate. (R)-Lactate + 2 Ferricytochrome c <=> Pyruvate + 2 Ferrocytochrome c + 2 H+ (R00197, EC 1.1.2.4). Catalysed by D-lactate dehydrogenase (cytochrome): Dsui_0378.
Acetyl phosphate <=> Acetate. Acetyl phosphate + H2O <=> Acetate + Orthophosphate (R00317, EC 3.6.1.7). Catalysed by acylphosphatase: Dsui_1251.
Pyruvate <=> Acetyl-CoA. Pyruvate + CoA + NAD+ <=> Acetyl-CoA + CO2 + NADH + H+ (R00209, EC 1.2.1.104). Catalysed by pyruvate dehydrogenase E1 component: Dsui_1578; dihydrolipoyl dehydrogenase: Dsui_1576, Dsui_2219; pyruvate dehydrogenase E2 component (dihydrolipoyllysine-residue acetyltransferase): Dsui_1577.
Pyruvate <=> L-Cysteine. L-Cysteine + H2O <=> Hydrogen sulfide + Pyruvate + Ammonia (R00782, EC 4.4.1.1, 4.4.1.13). Catalysed by cystathionine gamma-lyase: Dsui_2042; cysteine-S-conjugate beta-lyase: Dsui_3257.
L-Cystine <=> Thiocysteine. L-Cystine + H2O <=> Pyruvate + Ammonia + Thiocysteine (R02408, EC 4.4.1.1, 4.4.1.13). Catalysed by cystathionine gamma-lyase: Dsui_2042; cysteine-S-conjugate beta-lyase: Dsui_3257.
Pyruvate <=> D-Alanine. D-Alanine + 2-Oxoglutarate <=> Pyruvate + D-Glutamate (R01148, EC 2.6.1.21). Catalysed by D-alanine transaminase: Dsui_0900.
D-Alanine <=> D-Alanyl-D-alanine. ATP + 2 D-Alanine <=> ADP + Orthophosphate + D-Alanyl-D-alanine (R01150, EC 6.3.2.4). Catalysed by D-alanine-D-alanine ligase: Dsui_0235.
Pyruvate <=> D-Alanine. D-Amino acid + Pyruvate <=> 2-Oxo acid + D-Alanine (R01344, EC 2.6.1.21). Catalysed by D-alanine transaminase: Dsui_0900.
Pyruvate <=> Mercaptopyruvate. Mercaptopyruvate + Thioredoxin <=> Hydrogen sulfide + Pyruvate + Thioredoxin disulfide (R03105, EC 2.8.1.2). Catalysed by thiosulfate/3-mercaptopyruvate sulfurtransferase: Dsui_3504.
L-Cysteine + [Enzyme]-cysteine <=> [Enzyme]-S-sulfanylcysteine. [Enzyme]-cysteine + L-Cysteine <=> [Enzyme]-S-sulfanylcysteine + L-Alanine (R07460, EC 2.8.1.7). Catalysed by cysteine desulfurase: Dsui_2370, Dsui_2371.
Phosphoenolpyruvate <=> Pyruvate. Nucleoside triphosphate + Pyruvate <=> NDP + Phosphoenolpyruvate (R02320, EC 2.7.1.40). Catalysed by pyruvate kinase: Dsui_0052.
Oxaloacetate <=> L-Aspartate. L-Aspartate + H2O + Oxygen <=> Oxaloacetate + Ammonia + Hydrogen peroxide (R00357, EC 1.4.3.16). Catalysed by L-aspartate oxidase: Dsui_2452.
Glyoxylate <=> Glycolate. Glycolate + NAD+ <=> Glyoxylate + NADH + H+ (R00717, EC 1.1.1.29). Catalysed by glycerate dehydrogenase: Dsui_0124.
2-Oxoglutarate <=> Succinyl-CoA. 2-Oxoglutarate + CoA + NAD+ <=> Succinyl-CoA + CO2 + NADH + H+ (R08549, EC 1.2.1.105). Catalysed by 2-oxoglutarate dehydrogenase E1 component: Dsui_2217; dihydrolipoyl dehydrogenase: Dsui_1576, Dsui_2219; 2-oxoglutarate dehydrogenase E2 component (dihydrolipoamide succinyltransferase): Dsui_2218.
5'-Methylthioadenosine <=> 5'-S-Methyl-5'-thioinosine. 5'-Methylthioadenosine + H2O <=> 5'-S-Methyl-5'-thioinosine + Ammonia (R09660, EC 3.5.4.31). Catalysed by 5-methylthioadenosine/S-adenosylhomocysteine deaminase: Dsui_1936.
5'-S-Methyl-5'-thioinosine <=> S-Methyl-5-thio-D-ribose 1-phosphate. 5'-S-Methyl-5'-thioinosine + Orthophosphate <=> Hypoxanthine + S-Methyl-5-thio-D-ribose 1-phosphate (R09668, EC 2.4.2.44). Catalysed by 5'-methylthioinosine phosphorylase: Dsui_2698.
2-Methylpropanoyl-CoA <=> 2-Methylprop-2-enoyl-CoA. 2-Methylpropanoyl-CoA + Acceptor <=> 2-Methylprop-2-enoyl-CoA + Reduced acceptor (R02661, EC 1.3.8.1). Catalysed by butyryl-CoA dehydrogenase: Dsui_0977.
2-Methylprop-2-enoyl-CoA <=> (S)-3-Hydroxyisobutyryl-CoA. 2-Methylprop-2-enoyl-CoA + H2O <=> (S)-3-Hydroxyisobutyryl-CoA (R04224, EC 4.2.1.17). Catalysed by enoyl-CoA hydratase: Dsui_1378; 3-hydroxyacyl-CoA dehydrogenase / enoyl-CoA hydratase / 3-hydroxybutyryl-CoA epimerase: Dsui_0323.
(S)-Methylmalonate semialdehyde <=> Methylmalonate. (S)-Methylmalonate semialdehyde + NAD+ + H2O <=> Methylmalonate + NADH + H+ (R03869, EC 1.2.1.3). Catalysed by aldehyde dehydrogenase (NAD+): Dsui_0105.
(9Z,12Z,15Z)-Octadecatrienoic acid <=> Phosphatidylcholine. Phosphatidylcholine + H2O <=> 1-Acyl-sn-glycero-3-phosphocholine + (9Z,12Z,15Z)-Octadecatrienoic acid (R07859, EC 3.1.1.4). Catalysed by phospholipase A1/A2: Dsui_1846.
(9Z,12Z,15Z)-Octadecatrienoic acid <=> Phosphatidylcholine. Phosphatidylcholine + H2O <=> 2-Acyl-sn-glycero-3-phosphocholine + (9Z,12Z,15Z)-Octadecatrienoic acid (R07860, EC 3.1.1.32). Catalysed by phospholipase A1/A2: Dsui_1846.
D-Phenylalanine <=> Phenylpyruvate. D-Phenylalanine + H2O + Quinone <=> Phenylpyruvate + Ammonia + Hydroquinone (R01374, EC 1.4.5.1). Catalysed by D-amino-acid dehydrogenase: Dsui_0501.
D-Phenylalanine <=> Phenylpyruvate. D-Phenylalanine + 2-Oxoglutarate <=> Phenylpyruvate + D-Glutamate (R01582, EC 2.6.1.21). Catalysed by D-alanine transaminase: Dsui_0900.
3-Fumarylpyruvate <=> Fumarate + Pyruvate. 3-Fumarylpyruvate + H2O <=> Fumarate + Pyruvate (R01085, EC 3.7.1.20). Catalysed by fumarylpyruvate hydrolase: Dsui_1428.
L-Phenylalanine <=> 2-Phenylacetamide. L-Phenylalanine + Oxygen <=> 2-Phenylacetamide + CO2 (R00698, EC 1.11.1.21). Catalysed by catalase-peroxidase: Dsui_2233.
(S)-4-Hydroxymandelate <=> 4-Hydroxyphenylglyoxylate. (S)-4-Hydroxymandelate + Oxygen <=> 4-Hydroxyphenylglyoxylate + Hydrogen peroxide (R06633, EC 1.1.3.46). Catalysed by 4-hydroxymandelate oxidase: Dsui_1668.
4-Coumaryl alcohol <=> p-Hydroxyphenyl lignin (R04007, EC 1.11.1.21). Catalysed by catalase-peroxidase: Dsui_2233.
Coniferyl alcohol <=> Guaiacyl lignin (R02596, EC 1.11.1.21). Catalysed by catalase-peroxidase: Dsui_2233.
Sinapyl alcohol <=> Syringyl lignin (R03919, EC 1.11.1.21). Catalysed by catalase-peroxidase: Dsui_2233.
Itaconate <=> Itaconyl-CoA. ATP + Itaconate + CoA <=> ADP + Orthophosphate + Itaconyl-CoA (R02404, EC 6.2.1.5). Catalysed by succinyl-CoA synthetase alpha subunit: Dsui_1446; succinyl-CoA synthetase beta subunit: Dsui_1445.
D-Fructose 6-phosphate <=> D-Fructose 1,6-bisphosphate. Diphosphate + D-Fructose 6-phosphate <=> Orthophosphate + D-Fructose 1,6-bisphosphate (R00764, EC 2.7.1.90). Catalysed by ATP-dependent phosphofructokinase / diphosphate-dependent phosphofructokinase: Dsui_3261.
GTP <=> Guanosine 3'-diphosphate 5'-triphosphate. ATP + GTP <=> AMP + Guanosine 3'-diphosphate 5'-triphosphate (R00429, EC 2.7.6.5). Catalysed by GTP pyrophosphokinase: Dsui_2816; GTP diphosphokinase / guanosine-3',5'-bis(diphosphate) 3'-diphosphatase: Dsui_0500.
Guanosine 3'-diphosphate 5'-triphosphate <=> Guanosine 3',5'-bis(diphosphate). Guanosine 3'-diphosphate 5'-triphosphate + H2O <=> Guanosine 3',5'-bis(diphosphate) + Orthophosphate (R03409, EC 3.6.1.11, 3.6.1.40). Catalysed by exopolyphosphatase / guanosine-5'-triphosphate,3'-diphosphate pyrophosphatase: Dsui_2813.
Guanosine 3',5'-bis(diphosphate) <=> GDP. Guanosine 3',5'-bis(diphosphate) + H2O <=> GDP + Diphosphate (R00336, EC 3.1.7.2). Catalysed by GTP diphosphokinase / guanosine-3',5'-bis(diphosphate) 3'-diphosphatase: Dsui_0500.
GDP <=> GTP. GTP + Pyruvate <=> GDP + Phosphoenolpyruvate (R00430, EC 2.7.1.40). Catalysed by pyruvate kinase: Dsui_0052.
GTP <=> 3',5'-Cyclic GMP. GTP <=> 3',5'-Cyclic GMP + Diphosphate (R00434, EC 4.6.1.1). Catalysed by adenylate cyclase: Dsui_0696, Dsui_1386, Dsui_1452.
Guanine <=> GMP. GMP + Diphosphate <=> Guanine + 5-Phospho-alpha-D-ribose 1-diphosphate (R01229, EC 2.4.2.8). Catalysed by hypoxanthine phosphoribosyltransferase: Dsui_2699.
Xanthine <=> Xanthosine 5'-phosphate. Xanthosine 5'-phosphate + Diphosphate <=> Xanthine + 5-Phospho-alpha-D-ribose 1-diphosphate (R02142, EC 2.4.2.8). Catalysed by hypoxanthine phosphoribosyltransferase: Dsui_2699.
Xanthosine 5'-phosphate <=> Xanthosine. Xanthosine 5'-phosphate + H2O <=> Xanthosine + Orthophosphate (R02719, EC 3.1.3.5). Catalysed by 5'/3'-nucleotidase: Dsui_1968.
Xanthosine <=> Xanthine. Xanthosine + Orthophosphate <=> Xanthine + alpha-D-Ribose 1-phosphate (R02297, EC 2.4.2.1). Catalysed by purine/pyrimidine-nucleoside phosphorylase: Dsui_3246.
dGTP <=> dGMP. dGTP + H2O <=> dGMP + Diphosphate (R01855, EC 3.6.1.-). Catalysed by XTP/dITP diphosphohydrolase: Dsui_0492.
dGTP <=> Deoxyguanosine. dGTP + H2O <=> Deoxyguanosine + Triphosphate (R01856, EC 3.1.5.1). Catalysed by dGTPase: Dsui_0867.
Deoxyguanosine <=> dGMP. dGMP + H2O <=> Deoxyguanosine + Orthophosphate (R01968, EC 3.1.3.5). Catalysed by 5'/3'-nucleotidase: Dsui_1968.
Dihydrofolate <=> Folate. Dihydrofolate + NAD+ <=> Folate + NADH + H+ (R02235, EC 1.5.1.3). Catalysed by dihydrofolate reductase: Dsui_1240.
Folate <=> Tetrahydrofolate. Tetrahydrofolate + 2 NAD+ <=> Folate + 2 NADH + 2 H+ (R00937, EC 1.5.1.3). Catalysed by dihydrofolate reductase: Dsui_1240.
Tetrahydrofolate <=> 10-Formyltetrahydrofolate. 10-Formyltetrahydrofolate + H2O <=> Formate + Tetrahydrofolate (R00944, EC 3.5.1.10). Catalysed by formyltetrahydrofolate deformylase: Dsui_0762.
Folinic acid <=> 5,10-Methenyltetrahydrofolate. ATP + Folinic acid + H+ <=> ADP + Orthophosphate + 5,10-Methenyltetrahydrofolate (R02301, EC 6.3.3.2). Catalysed by 5-formyltetrahydrofolate cyclo-ligase: Dsui_0682.
Tetrahydrofolate <=> 10-Formyltetrahydrofolate. L-Methionyl-tRNA + 10-Formyltetrahydrofolate <=> Tetrahydrofolate + N-Formylmethionyl-tRNA (R03940, EC 2.1.2.9). Catalysed by methionyl-tRNA formyltransferase: Dsui_0816.
Tetrahydrofolate <=> 5,10-Methenyltetrahydrofolate. 5'-Phosphoribosylglycinamide + 5,10-Methenyltetrahydrofolate + H2O <=> 5'-Phosphoribosyl-N-formylglycinamide + Tetrahydrofolate (R04326, EC 2.1.2.2). Catalysed by phosphoribosylglycinamide formyltransferase 1: Dsui_1545.
Folate <=> Tetrahydrofolate. Tetrahydrofolate + 2 NADP+ <=> Folate + 2 NADPH + 2 H+ (R00940, EC 1.5.1.3). Catalysed by dihydrofolate reductase: Dsui_1240.
Dihydrofolate <=> Folate. Dihydrofolate + NADP+ <=> Folate + NADPH + H+ (R02236, EC 1.5.1.3). Catalysed by dihydrofolate reductase: Dsui_1240.
L-Methionine <=> Methanethiol. O-Acetyl-L-homoserine + Methanethiol <=> L-Methionine + Acetate (R00651, EC 2.5.1.49). Catalysed by O-acetylhomoserine (thiol)-lyase: Dsui_2039, Dsui_2241, Dsui_3018.
Thiosulfate <=> Sulfite. Thiosulfate + Cyanide ion <=> Sulfite + Thiocyanate (R01931, EC 2.8.1.1). Catalysed by thiosulfate/3-mercaptopyruvate sulfurtransferase: Dsui_3504.
P1,P4-Bis(5'-adenosyl)tetraphosphate <=> ADP. P1,P4-Bis(5'-adenosyl)tetraphosphate + H2O <=> 2 ADP (R00125, EC 3.6.1.41). Catalysed by bis(5'-nucleosyl)-tetraphosphatase (symmetrical): Dsui_0399.
AMP <=> Adenosine. ATP + Adenosine <=> ADP + AMP (R00185, EC 2.7.1.20). Catalysed by adenosine kinase: Dsui_0394.
Adenosine <=> Adenine. Adenosine + Orthophosphate <=> Adenine + alpha-D-Ribose 1-phosphate (R01561, EC 2.4.2.1). Catalysed by purine-nucleoside/S-methyl-5'-thioadenosine phosphorylase / adenosine deaminase: Dsui_2531; purine/pyrimidine-nucleoside phosphorylase: Dsui_3246.
AMP <=> Adenine. AMP + Diphosphate <=> Adenine + 5-Phospho-alpha-D-ribose 1-diphosphate (R00190, EC 2.4.2.7). Catalysed by adenine phosphoribosyltransferase: Dsui_2706.
ATP <=> 3',5'-Cyclic AMP. ATP <=> 3',5'-Cyclic AMP + Diphosphate (R00089, EC 4.6.1.1). Catalysed by adenylate cyclase: Dsui_0696, Dsui_1386, Dsui_1452.
dATP <=> dADP. dATP + Pyruvate <=> dADP + Phosphoenolpyruvate (R01138, EC 2.7.1.40). Catalysed by pyruvate kinase: Dsui_0052.
dADP <=> dAMP. ATP + dAMP <=> ADP + dADP (R01547, EC 2.7.4.3). Catalysed by adenylate kinase: Dsui_3262.
dAMP <=> Deoxyadenosine. dAMP + H2O <=> Deoxyadenosine + Orthophosphate (R02088, EC 3.1.3.5). Catalysed by 5'/3'-nucleotidase: Dsui_1968.
Cob(I)yrinate a,c diamide <=> Adenosyl cobyrinate a,c diamide. Cob(I)yrinate a,c diamide + ATP <=> Adenosyl cobyrinate a,c diamide + Triphosphate (R05220, EC 2.5.1.17). Catalysed by cob(I)alamin adenosyltransferase: Dsui_3424; cob(I)alamin adenosyltransferase: Dsui_0532.
1-(5'-Phosphoribosyl)-5-amino-4-imidazolecarboxamide <=> 5-Amino-4-imidazolecarboxyamide. 1-(5'-Phosphoribosyl)-5-amino-4-imidazolecarboxamide + Diphosphate <=> 5-Amino-4-imidazolecarboxyamide + 5-Phospho-alpha-D-ribose 1-diphosphate (R04378, EC 2.4.2.7). Catalysed by adenine phosphoribosyltransferase: Dsui_2706.
IMP <=> Hypoxanthine. IMP + Diphosphate <=> Hypoxanthine + 5-Phospho-alpha-D-ribose 1-diphosphate (R01132, EC 2.4.2.8). Catalysed by hypoxanthine phosphoribosyltransferase: Dsui_2699.
Dimethylallyl diphosphate <=> tRNA containing 6-isopentenyladenosine. Dimethylallyl diphosphate + tRNA adenine <=> Diphosphate + tRNA containing 6-isopentenyladenosine (R01122, EC 2.5.1.75). Catalysed by tRNA dimethylallyltransferase: Dsui_1552.
3-Methyl-2-oxobutanoic acid <=> L-Valine. L-Valine + Pyruvate <=> 3-Methyl-2-oxobutanoic acid + L-Alanine (R01215, EC 2.6.1.66). Catalysed by alanine-synthesizing transaminase: Dsui_2908.
D-Fructose <=> D-Fructose 6-phosphate. ATP + D-Fructose <=> ADP + D-Fructose 6-phosphate (R00760, EC 2.7.1.4). Catalysed by fructokinase: Dsui_0801.
D-Fructose 1-phosphate <=> Glycerone phosphate. D-Fructose 1-phosphate <=> Glycerone phosphate + D-Glyceraldehyde (R02568, EC 4.1.2.13). Catalysed by fructose-bisphosphate aldolase, class II: Dsui_0050.
D-Mannose <=> D-Mannose 6-phosphate. Protein N(pi)-phospho-L-histidine + D-Mannose <=> Protein histidine + D-Mannose 6-phosphate (R02630, EC 2.7.1.191). Catalysed by mannose PTS system EIIA component: Dsui_0744.
CTP <=> CMP. CTP + H2O <=> CMP + Diphosphate (R00515, EC 3.6.1.-). Catalysed by nucleoside triphosphate pyrophosphatase: Dsui_0450.
CMP <=> Cytidine. CMP + H2O <=> Cytidine + Orthophosphate (R00511, EC 3.1.3.5). Catalysed by 5'/3'-nucleotidase: Dsui_1968.
Cytidine <=> Cytosine. Cytidine + Orthophosphate <=> Cytosine + alpha-D-Ribose 1-phosphate (R02296, EC 2.4.2.2). Catalysed by purine/pyrimidine-nucleoside phosphorylase: Dsui_3246.
dCTP <=> dUTP. dCTP + H2O <=> dUTP + Ammonia (R02325, EC 3.5.4.13). Catalysed by dCTP deaminase: Dsui_1246.
dUDP <=> dUMP. ATP + dUMP <=> ADP + dUDP (R02098, EC 2.7.4.9). Catalysed by dTMP kinase: Dsui_2655.
D-Lysine <=> 6-Amino-2-oxohexanoate. D-Lysine + 2-Oxo acid <=> 6-Amino-2-oxohexanoate + D-Amino acid (R02851, EC 2.6.1.21). Catalysed by D-alanine transaminase: Dsui_0900.
L-Serine <=> L-Cysteine. L-Serine + Hydrogen sulfide <=> L-Cysteine + H2O (R00891, EC 4.2.1.22). Catalysed by cystathionine beta-synthase: Dsui_2043.
L-Serine <=> 5,10-Methylenetetrahydromethanopterin. L-Serine + 5,6,7,8-Tetrahydromethanopterin <=> 5,10-Methylenetetrahydromethanopterin + Glycine + H2O (R09099, EC 2.1.2.1). Catalysed by glycine hydroxymethyltransferase: Dsui_1265, Dsui_2254.
D-Glycerate <=> 2-Hydroxy-3-oxopropanoate. D-Glycerate + NAD+ <=> 2-Hydroxy-3-oxopropanoate + NADH + H+ (R01745, EC 1.1.1.60). Catalysed by 2-hydroxy-3-oxopropionate reductase: Dsui_3436, Dsui_3438.
D-Glycerate <=> 2-Hydroxy-3-oxopropanoate. D-Glycerate + NADP+ <=> 2-Hydroxy-3-oxopropanoate + NADPH + H+ (R01747, EC 1.1.1.60). Catalysed by 2-hydroxy-3-oxopropionate reductase: Dsui_3436, Dsui_3438.
N-Acetyl-D-glucosamine <=> N-Acetyl-alpha-D-glucosamine 1-phosphate. N-Acetyl-D-glucosamine + ATP <=> N-Acetyl-alpha-D-glucosamine 1-phosphate + ADP (R08968, EC 2.7.1.162, 2.7.1.-). Catalysed by N-acetylmuramate 1-kinase: Dsui_1588.
Chitobiose <=> N-Acetyl-D-glucosamine. Chitobiose + H2O <=> 2 N-Acetyl-D-glucosamine (R00022, EC 3.2.1.52). Catalysed by beta-N-acetylhexosaminidase: Dsui_2465.
Uroporphyrinogen I <=> Coproporphyrinogen I. Uroporphyrinogen I <=> Coproporphyrinogen I + 4 CO2 (R04972, EC 4.1.1.37). Catalysed by uroporphyrinogen decarboxylase: Dsui_0806.
Hydroxyproline <=> L-1-Pyrroline-3-hydroxy-5-carboxylate. Hydroxyproline + NAD+ <=> L-1-Pyrroline-3-hydroxy-5-carboxylate + NADH + H+ (R03291, EC 1.5.1.2). Catalysed by pyrroline-5-carboxylate reductase: Dsui_0602.
Hydroxyproline <=> L-1-Pyrroline-3-hydroxy-5-carboxylate. Hydroxyproline + NADP+ <=> L-1-Pyrroline-3-hydroxy-5-carboxylate + NADPH + H+ (R03293, EC 1.5.1.2). Catalysed by pyrroline-5-carboxylate reductase: Dsui_0602.
alpha-D-Ribose 1-phosphate <=> D-Ribose 5-phosphate (R01057, EC 5.4.2.2). Catalysed by phosphomannomutase / phosphoglucomutase: Dsui_3344.
UMP <=> UTP. UTP + H2O <=> UMP + Diphosphate (R00662, EC 3.6.1.-). Catalysed by nucleoside triphosphate pyrophosphatase: Dsui_0450; UTP pyrophosphatase: Dsui_2947.
UMP <=> Uridine. UMP + H2O <=> Uridine + Orthophosphate (R00963, EC 3.1.3.5). Catalysed by 5'/3'-nucleotidase: Dsui_1968.
UMP <=> Uracil. UMP + Diphosphate <=> Uracil + 5-Phospho-alpha-D-ribose 1-diphosphate (R00966, EC 2.4.2.9). Catalysed by uracil phosphoribosyltransferase: Dsui_2333; pyrimidine operon attenuation protein / uracil phosphoribosyltransferase: Dsui_0595.
Thiamin diphosphate <=> Thiamin monophosphate. Thiamin diphosphate + H2O <=> Thiamin monophosphate + Orthophosphate (R00615, EC 3.6.1.-). Catalysed by ribosome biogenesis GTPase / thiamine phosphate phosphatase: Dsui_3225.
Thiamin diphosphate <=> Thiamin triphosphate. Thiamin diphosphate + ADP <=> Thiamin triphosphate + AMP (R11319, EC 2.7.4.3). Catalysed by adenylate kinase: Dsui_3262.
Inositol 1-phosphate <=> myo-Inositol. Inositol 1-phosphate + H2O <=> myo-Inositol + Orthophosphate (R01185, EC 3.1.3.25). Catalysed by myo-inositol-1(or 4)-monophosphatase: Dsui_1566, Dsui_2366.
Menaquinone <=> Menaquinol. Menaquinone + H+ + NADH <=> Menaquinol + NAD+ (R02964, EC 1.6.5.2). Catalysed by NAD(P)H dehydrogenase (quinone): Dsui_1260; NAD(P)H dehydrogenase (quinone): Dsui_2665.
2-Polyprenyl-6-methoxyphenol <=> 2-Polyprenyl-6-methoxy-1,4-benzoquinone. 2-Polyprenyl-6-methoxyphenol + Oxygen <=> 2-Polyprenyl-6-methoxy-1,4-benzoquinone + H2O (R08773, EC 1.14.13.-). Catalysed by 2-octaprenyl-6-methoxyphenol hydroxylase: Dsui_1592.
2-Polyprenyl-6-methoxy-1,4-benzoquinone <=> 2-Polyprenyl-3-methyl-6-methoxy-1,4-benzoquinone. 2-Polyprenyl-6-methoxy-1,4-benzoquinone + S-Adenosyl-L-methionine <=> 2-Polyprenyl-3-methyl-6-methoxy-1,4-benzoquinone + S-Adenosyl-L-homocysteine (R08774). Catalysed by demethylmenaquinone methyltransferase / 2-methoxy-6-polyprenyl-1,4-benzoquinol methylase: Dsui_0861.
2-Polyprenyl-3-methyl-6-methoxy-1,4-benzoquinone <=> 2-Polyprenyl-3-methyl-5-hydroxy-6-methoxy-1,4-benzoquinone. 2-Polyprenyl-3-methyl-6-methoxy-1,4-benzoquinone + Reduced acceptor + Oxygen <=> 2-Polyprenyl-3-methyl-5-hydroxy-6-methoxy-1,4-benzoquinone + Acceptor + H2O (R08775, EC 1.14.13.-). Catalysed by 3-demethoxyubiquinol 3-hydroxylase: Dsui_1328.
Links Ubiquinol and Ubiquinone. 2 Ubiquinol + Oxygen + 4 H+ <=> 2 Ubiquinone + 2 H2O + 4 H+ (R11325, EC 7.1.1.7). Catalysed by cytochrome bd ubiquinol oxidase subunit I: Dsui_1915; cytochrome bd ubiquinol oxidase subunit II: Dsui_1916.
meso-2,6-Diaminoheptanedioate <=> UDP-N-acetylmuramoyl-L-alanyl-gamma-D-glutamyl-meso-2,6-diaminopimelate. ATP + UDP-N-acetylmuramoyl-L-alanyl-D-glutamate + meso-2,6-Diaminoheptanedioate <=> ADP + Orthophosphate + UDP-N-acetylmuramoyl-L-alanyl-gamma-D-glutamyl-meso-2,6-diaminopimelate (R02788, EC 6.3.2.13). Catalysed by UDP-N-acetylmuramoyl-L-alanyl-D-glutamate--2,6-diaminopimelate ligase: Dsui_0242.
UDP-N-acetylmuramoyl-L-alanyl-gamma-D-glutamyl-meso-2,6-diaminopimelate <=> UDP-N-acetylmuramoyl-L-alanyl-D-glutamyl-6-carboxy-L-lysyl-D-alanyl-D-alanine. ATP + UDP-N-acetylmuramoyl-L-alanyl-gamma-D-glutamyl-meso-2,6-diaminopimelate + D-Alanyl-D-alanine <=> ADP + Orthophosphate + UDP-N-acetylmuramoyl-L-alanyl-D-glutamyl-6-carboxy-L-lysyl-D-alanyl-D-alanine (R04617, EC 6.3.2.10). Catalysed by UDP-N-acetylmuramoyl-tripeptide--D-alanyl-D-alanine ligase: Dsui_0241.
UDP-N-acetylmuramoyl-L-alanyl-D-glutamyl-6-carboxy-L-lysyl-D-alanyl-D-alanine <=> Undecaprenyl-diphospho-N-acetylmuramoyl-L-alanyl-D-glutamyl-meso-2,6-diaminopimeloyl-D-alanyl-D-alanine. UDP-N-acetylmuramoyl-L-alanyl-D-glutamyl-6-carboxy-L-lysyl-D-alanyl-D-alanine + di-trans,poly-cis-Undecaprenyl phosphate <=> UMP + Undecaprenyl-diphospho-N-acetylmuramoyl-L-alanyl-D-glutamyl-meso-2,6-diaminopimeloyl-D-alanyl-D-alanine (R05630, EC 2.7.8.13). Catalysed by phospho-N-acetylmuramoyl-pentapeptide-transferase: Dsui_0240.
Undecaprenyl-diphospho-N-acetylmuramoyl-L-alanyl-D-glutamyl-meso-2,6-diaminopimeloyl-D-alanyl-D-alanine <=> Undecaprenyl-diphospho-N-acetylmuramoyl-(N-acetylglucosamine)-L-alanyl-D-glutamyl-meso-2,6-diaminopimeloyl-D-alanyl-D-alanine. Undecaprenyl-diphospho-N-acetylmuramoyl-L-alanyl-D-glutamyl-meso-2,6-diaminopimeloyl-D-alanyl-D-alanine + UDP-N-acetyl-alpha-D-glucosamine <=> Undecaprenyl-diphospho-N-acetylmuramoyl-(N-acetylglucosamine)-L-alanyl-D-glutamyl-meso-2,6-diaminopimeloyl-D-alanyl-D-alanine + UDP (R05032, EC 2.4.1.227). Catalysed by UDP-N-acetylglucosamine--N-acetylmuramyl-(pentapeptide) pyrophosphoryl-undecaprenol N-acetylglucosamine transferase: Dsui_0237.
D-Glucuronolactone <=> D-Glucarate. D-Glucuronolactone + NAD+ + 2 H2O <=> D-Glucarate + NADH + H+ (R02957, EC 1.2.1.3). Catalysed by aldehyde dehydrogenase (NAD+): Dsui_0105.
O-Succinyl-L-homoserine <=> 2-Oxobutanoate. O-Succinyl-L-homoserine + H2O <=> 2-Oxobutanoate + Succinate + Ammonia (R00999, EC 2.5.1.48). Catalysed by cystathionine gamma-synthase: Dsui_0429.
O-Succinyl-L-homoserine <=> L-Homocysteine. O-Succinyl-L-homoserine + Hydrogen sulfide <=> L-Homocysteine + Succinate (R01288, EC 2.5.1.48, 2.5.1.-). Catalysed by cystathionine gamma-synthase: Dsui_0429; O-succinylhomoserine sulfhydrylase: Dsui_3185.
Indole-3-acetaldehyde <=> Indole-3-acetate. Indole-3-acetaldehyde + NAD+ + H2O <=> Indole-3-acetate + NADH + H+ (R02678, EC 1.2.1.3). Catalysed by aldehyde dehydrogenase (NAD+): Dsui_0105.
3-Hydroxyanthranilate <=> Cinnavalininate. 2 3-Hydroxyanthranilate + 4 Oxygen <=> Cinnavalininate + 2 Superoxide + 2 Hydrogen peroxide + 2 H+ (R02670, EC 1.11.1.21). Catalysed by catalase-peroxidase: Dsui_2233.
Nicotinate D-ribonucleotide <=> Nicotinate D-ribonucleoside. Nicotinate D-ribonucleotide + H2O <=> Nicotinate D-ribonucleoside + Orthophosphate (R03346, EC 3.1.3.5). Catalysed by 5'/3'-nucleotidase: Dsui_1968.
NAD+ <=> NADP+. ATP + NAD+ <=> ADP + NADP+ (R00104, EC 2.7.1.23). Catalysed by NAD+ kinase: Dsui_3073.
NAD+ <=> Nicotinamide. NAD+ + Histone N6-acetyl-L-lysine + H2O <=> Nicotinamide + Histone-L-lysine + O-Acetyl-ADP-ribose + H+ (R10633, EC 2.3.1.286). Catalysed by NAD-dependent protein deacetylase/lipoamidase: Dsui_2796.
NAD+ <=> Nicotinamide. NAD+ + Protein N6-acetyl-L-lysine + H2O <=> Nicotinamide + Protein lysine + O-Acetyl-ADP-ribose + H+ (R10634, EC 2.3.1.286). Catalysed by NAD-dependent protein deacetylase/lipoamidase: Dsui_2796.
NAD+ <=> NADP+. NADPH + NAD+ + H+ <=> NADP+ + NADH + H+ (R13176, EC 7.1.1.1). Catalysed by proton-translocating NAD(P)+ transhydrogenase subunit alpha: Dsui_2935, Dsui_2936; proton-translocating NAD(P)+ transhydrogenase subunit beta: Dsui_2937.
dGDP <=> dGTP. dGTP + Pyruvate <=> dGDP + Phosphoenolpyruvate (R01858, EC 2.7.1.40). Catalysed by pyruvate kinase: Dsui_0052.
dGDP <=> dGMP. ATP + dGMP <=> ADP + dGDP (R02090, EC 2.7.4.8). Catalysed by guanylate kinase: Dsui_0498.
L-Alanine <=> Pyruvate. L-Alanine + NAD+ + H2O <=> Pyruvate + Ammonia + NADH + H+ (R00396, EC 1.4.1.1). Catalysed by alanine dehydrogenase: Dsui_2126.
L-Alanine <=> D-Alanine (R00401, EC 5.1.1.1). Catalysed by alanine racemase: Dsui_2411.
Formate <=> CO2. Formate + NAD+ <=> H+ + CO2 + NADH (R00519, EC 1.17.1.9). Catalysed by formate dehydrogenase major subunit: Dsui_3282; formate dehydrogenase iron-sulfur subunit: Dsui_3281; formate dehydrogenase subunit gamma: Dsui_3280.
D-Arginine <=> 5-Guanidino-2-oxopentanoate. D-Arginine + 2-Oxo acid <=> 5-Guanidino-2-oxopentanoate + D-Amino acid (R02924, EC 2.6.1.21). Catalysed by D-alanine transaminase: Dsui_0900.
Indole <=> L-Tryptophan. L-Serine + Indole <=> L-Tryptophan + H2O (R00674, EC 4.2.1.20). Catalysed by tryptophan synthase alpha chain: Dsui_3191; tryptophan synthase beta chain: Dsui_3192; tryptophan synthase beta chain: Dsui_1054.
O-Phospho-L-serine <=> L-Cysteine. O-Phospho-L-serine + Hydrogen sulfide <=> L-Cysteine + Orthophosphate (R07274, EC 2.5.1.47). Catalysed by cysteine synthase: Dsui_2521, Dsui_3208.
Thymine <=> Thymidine. Thymidine + Orthophosphate <=> Thymine + 2-Deoxy-D-ribose 1-phosphate (R01570, EC 2.4.2.2). Catalysed by purine/pyrimidine-nucleoside phosphorylase: Dsui_3246.
dTTP <=> dTMP. dTTP + H2O <=> dTMP + Diphosphate (R11323, EC 3.6.1.-). Catalysed by nucleoside triphosphate pyrophosphatase: Dsui_0450.
Thymidine <=> dTMP. dTMP + H2O <=> Thymidine + Orthophosphate (R01569, EC 3.1.3.5). Catalysed by 5'/3'-nucleotidase: Dsui_1968.
7,8-Diaminononanoate <=> 8-Amino-7-(carboxyamino)nonanoate. 7,8-Diaminononanoate + CO2 <=> 8-Amino-7-(carboxyamino)nonanoate (R12933, EC 6.3.3.3). Catalysed by dethiobiotin synthetase: Dsui_2884.
3-Hydroxypimeloyl-CoA <=> 3-Oxopimeloyl-CoA. 3-Hydroxypimeloyl-CoA + NAD+ <=> 3-Oxopimeloyl-CoA + NADH + H+ (R05305, EC 1.1.1.35). Catalysed by 3-hydroxyacyl-CoA dehydrogenase / enoyl-CoA hydratase / 3-hydroxybutyryl-CoA epimerase: Dsui_0323; 3-hydroxyacyl-CoA dehydrogenase: Dsui_0318.
3-Oxopimeloyl-CoA <=> Glutaryl-CoA. 3-Oxopimeloyl-CoA + CoA <=> Glutaryl-CoA + Acetyl-CoA (R05586, EC 2.3.1.16). Catalysed by acetyl-CoA acyltransferase: Dsui_0317.
Biotin <=> Biotinyl-5'-AMP. ATP + Biotin <=> Diphosphate + Biotinyl-5'-AMP (R01074, EC 6.3.4.15). Catalysed by BirA family transcriptional regulator, biotin operon repressor / biotin---[acetyl-CoA-carboxylase] ligase: Dsui_1052.
Biotinyl-5'-AMP <=> Holo-[carboxylase]. Biotinyl-5'-AMP + Apo-[carboxylase] <=> AMP + Holo-[carboxylase] (R05145, EC 6.3.4.15). Catalysed by BirA family transcriptional regulator, biotin operon repressor / biotin---[acetyl-CoA-carboxylase] ligase: Dsui_1052.
HCO3- <=> CO2. HCO3- + H+ <=> CO2 + H2O (R10092, EC 4.2.1.1). Catalysed by carbonic anhydrase: Dsui_0798, Dsui_3273; carbonic anhydrase: Dsui_0421.
S-Adenosyl-L-homocysteine <=> S-Inosyl-L-homocysteine. S-Adenosyl-L-homocysteine + H2O <=> S-Inosyl-L-homocysteine + Ammonia (R00193, EC 3.5.4.28). Catalysed by 5-methylthioadenosine/S-adenosylhomocysteine deaminase: Dsui_1936.
7,8-Dihydrobiopterin <=> Biopterin. 7,8-Dihydrobiopterin + NADP+ <=> Biopterin + NADPH + H+ (R12644, EC 1.5.1.33). Catalysed by pteridine reductase: Dsui_0694.
Tetrahydrobiopterin <=> Biopterin. Tetrahydrobiopterin + 2 NADP+ <=> Biopterin + 2 NADPH + 2 H+ (R01812, EC 1.5.1.33). Catalysed by pteridine reductase: Dsui_0694.

Name of this pathway: Metabolic pathways - Azospira oryzae
KEGG pathway dsu01100
